Path2Models BMID000000141018: Isoquinoline alkaloid biosynthesis
Organism: Bifidobacterium longum subsp. longum KACC 91563
2 reactions and 2 genes.
The model assigns no subsystems; reactions are grouped by the KEGG pathway of their KEGG reaction, so a group may be only a fragment of its pathway. Arrows are two-way because the pipeline did not curate directions.

1. L-tyrosine:2-oxoglutarate aminotransferase (MNXR32524_i), EC 2.6.1.1, 2.6.1.5, 2.6.1.57, 2.6.1.9
   2-oxoglutarate + L-tyrosine zwitterion <-> 3-(4-hydroxyphenyl)pyruvate + L-glutamate  (intracellular)
   Genes: BLNIAS_01525 or BLNIAS_00952
   KEGG R00734

2. L-Tyrosine:oxygen oxidoreductase (deaminating) (MNXR14134_i), EC 1.4.3.2
   H(+) + H2O + dioxygen + L-tyrosine zwitterion <-> H(+) + NH4(+) + 3-(4-hydroxyphenyl)pyruvate + hydrogen peroxide  (intracellular)
   Genes: BLNIAS_00952 or BLNIAS_01525
   KEGG R00729

Genes: BLNIAS_01525, BLNIAS_00952